One subsystem of Path2Models BMID000000142241, a genome-scale metabolic model of Leptospirillum ferriphilum (strain ML-04): 3 reactions and 4 genes.
The model assigns no subsystems; reactions are grouped by the KEGG pathway of their KEGG reaction, so a group may be only a fragment of its pathway. Arrows are two-way because the pipeline did not curate directions.

1. NAD-dependent threonine 4-phosphate dehydrogenase, EC 1.1.1.262
   2 H(+) + NADH(2-) + (2S)-2-amino-3-oxo-4-(phosphonatooxy)butanoate <=> 4-(phosphonooxy)-L-threonine + NAD(+)  (intracellular)
   Genes: LFML04_0905

2. O-Phospho-4-hydroxy-L-threonine phospho-lyase (adding water), EC 4.2.3.1
   H2O + 4-(phosphonooxy)-L-threonine <=> 4-hydroxy-L-threonine + phosphate  (intracellular)
   Genes: LFML04_0889 or LFML04_1287

3. pyridoxine 5'-phosphate synthase, EC 2.6.99.2
   H(+) + 2 H2O + pyridoxine 5'-phosphate(2-) + phosphate <=> 3-ammonio-2-oxopropyl phosphate(1-) + 1-deoxy-D-xylulose 5-phosphate(2-)  (intracellular)
   Genes: LFML04_1064

Genes: LFML04_0889, LFML04_1287, LFML04_0905, LFML04_1064

Subsystem: Vitamin B6 metabolism